MegaModel for ASV00516;seqs=38063;samples=113 from 1 members (ModelSEED/MicrobiomeNotebooks): Arginine and proline metabolism
Organism: an organism or community that the file does not name
19 reactions and 22 genes.
The model file names no subsystems; reactions are grouped by the subsystem or pathway that their identifiers have in BiGG, VMH, KEGG or MetaCyc, so a group may be only a fragment of its pathway.

reaction | equation | compartment | EC | gene rule | PMID
ABUTD: Aminobutyraldehyde Dehydrogenase | 4-Aminobutanal + Water + Nicotinamide adenine dinucleotide -> 4-Aminobutanoate + 2 proton + Nicotinamide adenine dinucleotide - reduced | cytosol | 1.2.1.-, 1.2.1.19, 1.2.1.3 | Candidatus_Borkfalki_ceftriaxoniphila_HDS1380.RAST.CDS.962 | -
ACOTA: acetylornithine transaminase | N(2)-acetyl-L-ornithine + 2-Oxoglutarate <-> 2-acetamido-5-oxopentanoate + L-glutamate | cytosol | 2.6.1.11 | Candidatus_Borkfalki_ceftriaxoniphila_HDS1380.RAST.CDS.123 | -
AGPR: N-acetyl-g-glutamyl-phosphate reductase | 2-acetamido-5-oxopentanoate + Nicotinamide adenine dinucleotide phosphate + hydrogenphosphate <-> N-acetyl-L-gamma-glutamyl phosphate(3-) + proton + Nicotinamide adenine dinucleotide phosphate - reduced | cytosol | 1.2.1.38 | Candidatus_Borkfalki_ceftriaxoniphila_HDS1380.RAST.CDS.126 | -
ACGS: N-acetylglutamate synthase | Acetyl-CoA + L-glutamate -> N-acetyl-L-glutamate(2-) + Coenzyme A + proton | cytosol | 2.3.1.1 | Candidatus_Borkfalki_ceftriaxoniphila_HDS1380.RAST.CDS.125 | -
ACGK: acetylglutamate kinase | N-acetyl-L-glutamate(2-) + ATP -> N-acetyl-L-gamma-glutamyl phosphate(3-) + ADP | cytosol | 2.7.2.8 | Candidatus_Borkfalki_ceftriaxoniphila_HDS1380.RAST.CDS.124 | -
ADMDC: Adenosylmethionine Decarboxylase | S-Adenosyl-L-methionine + proton -> S-Adenosylmethioninamine + Carbon dioxide | cytosol | 4.1.1.50 | Candidatus_Borkfalki_ceftriaxoniphila_HDS1380.RAST.CDS.1059 | -
SPMS: Spermidine Synthase | S-Adenosylmethioninamine + Putrescine -> 5-Methylthioadenosine + proton + Spermidine | cytosol | 2.5.1.16 | Candidatus_Borkfalki_ceftriaxoniphila_HDS1380.RAST.CDS.1057 | -
MTAN: methylthioadenosine nucleosidase | 5-Methylthioadenosine + Water -> 5-Methylthio-D-ribose + Adenine | cytosol | 3.2.2.16 | Candidatus_Borkfalki_ceftriaxoniphila_HDS1380.RAST.CDS.1941 and Candidatus_Borkfalki_ceftriaxoniphila_HDS1380.RAST.CDS.1941 | -
CBPS: Carbamoyl-Phosphate Synthase (Glutamine-Hydrolysing) | 2 ATP + L-glutamine + Water + Bicarbonate -> 2 ADP + Carbamoyl phosphate + L-glutamate + 2 proton + hydrogenphosphate | cytosol | 6.3.5.5 | Candidatus_Borkfalki_ceftriaxoniphila_HDS1380.RAST.CDS.120 and Candidatus_Borkfalki_ceftriaxoniphila_HDS1380.RAST.CDS.121 | -
OCBT: ornithine carbamoyltransferase | Ornithine + Carbamoyl phosphate <-> L-citrulline + proton + hydrogenphosphate | cytosol | 2.1.3.3 | Candidatus_Borkfalki_ceftriaxoniphila_HDS1380.RAST.CDS.122 or Candidatus_Borkfalki_ceftriaxoniphila_HDS1380.RAST.CDS.1226 | -
ARGSS: Argininosuccinate Synthase | L-citrulline + L-aspartate + ATP -> AMP + N(omega)-(L-Arginino)succinate + proton + Diphosphate | cytosol | 6.3.4.5 | Candidatus_Borkfalki_ceftriaxoniphila_HDS1380.RAST.CDS.127 | -
ARGSL: Argininosuccinate Lyase | N(omega)-(L-Arginino)succinate <-> L-arginine + Fumarate | cytosol | 4.3.2.1 | Candidatus_Borkfalki_ceftriaxoniphila_HDS1380.RAST.CDS.2026 | -
ARGDC: arginine decarboxylase | L-arginine + proton -> agmatinium(2+) + Carbon dioxide | cytosol | 4.1.1.19 | Candidatus_Borkfalki_ceftriaxoniphila_HDS1380.RAST.CDS.1058 or Candidatus_Borkfalki_ceftriaxoniphila_HDS1380.RAST.CDS.907 | -
AGMT: agmatinase | agmatinium(2+) + Water -> Putrescine + Urea | cytosol | 3.5.3.11 | Candidatus_Borkfalki_ceftriaxoniphila_HDS1380.RAST.CDS.1056 | -
EHGLAT: L-Erythro-4-Hydroxyglutamate:2-Oxoglutarate Aminotransferase | erythro-4-hydroxy-L-glutamate(1-) + 2-Oxoglutarate -> 4-hydroxy-2-oxoglutarate(2-) + L-glutamate | cytosol | 2.6.1.1 | Candidatus_Borkfalki_ceftriaxoniphila_HDS1380.RAST.CDS.910 or Candidatus_Borkfalki_ceftriaxoniphila_HDS1380.RAST.CDS.442 or Candidatus_Borkfalki_ceftriaxoniphila_HDS1380.RAST.CDS.1402 | -
G5SDr: Glutamate-5-semialdehyde dehydrogenase, reversible | L-Glutamate 5-phosphate + proton + Nicotinamide adenine dinucleotide phosphate - reduced <-> L-Glutamate 5-semialdehyde + Nicotinamide adenine dinucleotide phosphate + hydrogenphosphate | cytosol | 1.2.1.41 | Candidatus_Borkfalki_ceftriaxoniphila_HDS1380.RAST.CDS.2269 | -
G5SADs: L-Glutamate 5-Semialdehyde Dehydratase (Spontaneous) | L-Glutamate 5-semialdehyde -> 1-Pyrroline-5-carboxylate + Water + proton | cytosol | - | - | -
P5CRyr: L-ProlineNADP+ 5-oxidoreductase | Nicotinamide adenine dinucleotide phosphate + L-proline <-> 1-Pyrroline-5-carboxylate + 2 proton + Nicotinamide adenine dinucleotide phosphate - reduced | cytosol | 1.5.1.2 | Candidatus_Borkfalki_ceftriaxoniphila_HDS1380.RAST.CDS.2361 | -
PRO1x: L-ProlineNAD+ 5-Oxidoreductase | Nicotinamide adenine dinucleotide + L-proline -> 1-Pyrroline-5-carboxylate + 2 proton + Nicotinamide adenine dinucleotide - reduced | cytosol | 1.5.1.2, 1.5.99.8 | Candidatus_Borkfalki_ceftriaxoniphila_HDS1380.RAST.CDS.2361 | -

Genes: Candidatus_Borkfalki_ceftriaxoniphila_HDS1380.RAST.CDS.962, Candidatus_Borkfalki_ceftriaxoniphila_HDS1380.RAST.CDS.124, Candidatus_Borkfalki_ceftriaxoniphila_HDS1380.RAST.CDS.125, Candidatus_Borkfalki_ceftriaxoniphila_HDS1380.RAST.CDS.123, Candidatus_Borkfalki_ceftriaxoniphila_HDS1380.RAST.CDS.1059, Candidatus_Borkfalki_ceftriaxoniphila_HDS1380.RAST.CDS.1056, Candidatus_Borkfalki_ceftriaxoniphila_HDS1380.RAST.CDS.126, Candidatus_Borkfalki_ceftriaxoniphila_HDS1380.RAST.CDS.1058, Candidatus_Borkfalki_ceftriaxoniphila_HDS1380.RAST.CDS.907, Candidatus_Borkfalki_ceftriaxoniphila_HDS1380.RAST.CDS.2026, Candidatus_Borkfalki_ceftriaxoniphila_HDS1380.RAST.CDS.127, Candidatus_Borkfalki_ceftriaxoniphila_HDS1380.RAST.CDS.120, Candidatus_Borkfalki_ceftriaxoniphila_HDS1380.RAST.CDS.121, Candidatus_Borkfalki_ceftriaxoniphila_HDS1380.RAST.CDS.910, Candidatus_Borkfalki_ceftriaxoniphila_HDS1380.RAST.CDS.442, Candidatus_Borkfalki_ceftriaxoniphila_HDS1380.RAST.CDS.1402, Candidatus_Borkfalki_ceftriaxoniphila_HDS1380.RAST.CDS.2269, Candidatus_Borkfalki_ceftriaxoniphila_HDS1380.RAST.CDS.1941, Candidatus_Borkfalki_ceftriaxoniphila_HDS1380.RAST.CDS.122, Candidatus_Borkfalki_ceftriaxoniphila_HDS1380.RAST.CDS.1226, Candidatus_Borkfalki_ceftriaxoniphila_HDS1380.RAST.CDS.2361, Candidatus_Borkfalki_ceftriaxoniphila_HDS1380.RAST.CDS.1057